Cardiolipin Biosynthesis CL(13:0/20:0/a-21:0/a-25:0) (PW197557)

Organism: Homo sapiens
Category: Metabolic

Description
Cardiolipin (CL) is an important component of the inner mitochondrial membrane where it constitutes about 20% of the total lipid composition. It is essential for the optimal function of numerous enzymes that are involved in mitochondrial energy metabolism (Wikipedia). Cardiolipin biosynthesis occurs mainly in the mitochondria, but there also exists an alternative synthesis route for CDP-diacylglycerol that takes place in the endoplasmic reticulum. This second route may supplement this pathway. All membrane-localized enzymes are coloured dark green in the image. First, dihydroxyacetone phosphate (or glycerone phosphate) from glycolysis is used by the cytosolic enzyme glycerol-3-phosphate dehydrogenase [NAD(+)] to synthesize sn-glycerol 3-phosphate. Second, the mitochondrial outer membrane enzyme glycerol-3-phosphate acyltransferase esterifies an acyl-group to the sn-1 position of sn-glycerol 3-phosphate to form 1-acyl-sn-glycerol 3-phosphate (lysophosphatidic acid or LPA). Third, the enzyme 1-acyl-sn-glycerol-3-phosphate acyltransferase converts LPA into phosphatidic acid (PA or 1,2-diacyl-sn-glycerol 3-phosphate) by esterifying an acyl-group to the sn-2 position of the glycerol backbone. PA is then transferred to the inner mitochondrial membrane to continue cardiolipin synthesis. Fourth, magnesium-dependent phosphatidate cytidylyltransferase catalyzes the conversion of PA into CDP-diacylglycerol. Fifth, CDP-diacylglycerol--glycerol-3-phosphate 3-phosphatidyltransferase synthesizes phosphatidylglycerophosphate (PGP). Sixth, phosphatidylglycerophosphatase and protein-tyrosine phosphatase dephosphorylates PGP to form phosphatidylglycerol (PG). Last, cardiolipin synthase catalyzes the synthesis of cardiolipin by transferring a phosphatidyl group from a second CDP-diacylglycerol to PG. It requires a divalent metal cation cofactor.

Proteins
Glycerol-3-phosphate dehydrogenase [NAD(+)], cytoplasmic (GPD1, P21695); 1-Acyl-sn-glycerol-3-phosphate acyltransferase epsilon (AGPAT5, Q9NUQ2); Phosphatidate cytidylyltransferase 2 (CDS2, O95674); CDP-diacylglycerol--glycerol-3-phosphate 3-phosphatidyltransferase, mitochondrial (PGS1, Q32NB8); Phosphatidylglycerophosphatase and protein-tyrosine phosphatase 1 (PTPMT1, Q8WUK0); Cardiolipin synthase (CRLS1, Q9UJA2); Glycerol-3-phosphate acyltransferase

Genes in the diagram
GPAM

Metabolites
CDP-DG(a-21:0/a-25:0); Coenzyme A; Cytidine monophosphate; Cytidine triphosphate; Dihydroxyacetone phosphate; Eicosanoyl-CoA; Glycerol 3-phosphate; Hydrogen Ion; NAD; NADH; PG(16:0/16:0); Phosphate; Pyrophosphate; Tridecanoyl-CoA; Water

Reactions among these elements
1. Dihydroxyacetone phosphate + NADH => Glycerol 3-phosphate + NAD; enzyme: Glycerol-3-phosphate dehydrogenase [NAD(+)], cytoplasmic (GPD1)

References
PMID 16678169, PMID 21173190, PMID 22409430, PMID 16460752